One subsystem of SRR9222354.asm1 (Gibbons-Lab/2021_microbiome_course_data), a genome-scale metabolic model of an organism or community that the file does not name: 36 reactions and 17 genes.
The model file names no subsystems; reactions are grouped by the subsystem or pathway that their identifiers have in BiGG, VMH, KEGG or MetaCyc, so a group may be only a fragment of its pathway.

reaction | equation | compartment | EC | gene rule | PMID
2 methylbutanal dehydrogenase acid forming | 2 methylbutyraldehyde + H2O + NAD+ <-> 2 methyl butanoic acid + 2 H+ + NADH | cytosol | - | - | -
O3-Acetyl-L-serine acetate-lyase (adding hydrogen sulfide) | O-Acetyl-L-serine + Reduced thioredoxin + Thiosulfate -> Acetate + L-Cysteine + Sulfite + Oxidized thioredoxin + H+ | cytosol | - | k79_17_42 | -
Aspartate transaminase | 2-Oxoglutarate + L-Cysteine -> L-Glutamate + Mercaptopyruvate | cytosol | - | k79_76_50 | -
Acetyldiaminopimelate transaminase | 2-Oxoglutarate + N6 Acetyl LL 2 6 diaminoheptanedioate + H+ <-> N Acetyl L 2 amino 6 oxopimelate + L-Glutamate | cytosol | - | - | -
Aminopeptidase | Ala L glu L + H2O <-> L-Alanine + L-Glutamate | cytosol | - | k79_48_37 | -
Aminopeptidase | Ala L asp L + H2O <-> L-Alanine + L-Aspartate | cytosol | - | k79_48_37 | -
Aminopeptidase | H2O + H+ + Met L ala L C8H16N2O3S <-> L-Alanine + L-Methionine | cytosol | - | k79_48_37 | -
Aminopeptidase | Gly asp L + H2O <-> L-Aspartate + Glycine | cytosol | - | k79_48_37 | -
L-Aspartate 2-oxoglutarate aminotransferase | L-Arogenate + Oxaloacetate <-> L-Aspartate + Prephenate + H+ | cytosol | - | k79_41_60 | -
Aminopeptidase | Gly asn L + H2O <-> L-Asparagine + Glycine | cytosol | - | k79_48_37 | -
Aminopeptidase | Gly glu L + H2O <-> L-Glutamate + Glycine | cytosol | - | k79_48_37 | -
Ornithine transacetylase | N2-Acetyl-L-ornithine + L-Glutamate <-> N-Acetyl-L-glutamate + Ornithine | cytosol | 2.3.1.35 | - | -
Ornithine carbamoyltransferase | Carbamoyl phosphate + Ornithine <-> L-Citrulline + H+ + Phosphate | cytosol | - | - | -
Aminopeptidase | Gly pro L C7H12N2O3 + H2O -> Glycine + H+ + L-Proline | cytosol | - | k79_48_37 | -
Aminopeptidase | H2O + Proline-histidine-glutamine tripeptide -> L-Glutamate + L-Histidine + L-Proline | cytosol | - | k79_48_37 | -
Aminopeptidase | H2O + Serine-glutamine-glycine tripeptide -> L-Glutamate + Glycine + L-Serine | cytosol | - | k79_48_37 | -
Aspartate-semialdehyde dehydrogenase | 4-Phospho-L-aspartate + NADPH + H+ <-> L-Aspartate 4-semialdehyde + NADP+ + Phosphate | cytosol | - | k79_41_97 | -
Carbamoyl-phosphate synthase (glutamine-hydrolysing) | 2 ATP + L-Glutamine + H2O + Bicarbonate -> 2 ADP + Carbamoyl phosphate + L-Glutamate + 2 H+ + Phosphate | cytosol | - | k79_39_27 and k79_39_28 | -
3-deoxy-D-arabino-heptulosonate 7-phosphate synthetase | D-Erythrose 4-phosphate + H2O + Phosphoenolpyruvate -> 2-Dehydro-3-deoxy-D-arabino-heptonate 7-phosphate + Phosphate | cytosol | - | k79_113_44 | -
3-dehydroquinate synthase | 2-Dehydro-3-deoxy-D-arabino-heptonate 7-phosphate -> 3-Dehydroquinate + Phosphate | cytosol | - | k79_113_95 | -
Histidinol-phosphatase | H2O + L-Histidinol phosphate -> L-Histidinol + Phosphate | cytosol | - | k79_48_2 | -
Pyridoxal-5-phosphate synthase | Glyceraldehyde 3-phosphate + L-Glutamine + Alpha-D-Ribose 5-phosphate -> L-Glutamate + 3 H2O + H+ + Phosphate + Pyridoxal 5'-phosphate | cytosol | - | k79_19_49 and k79_19_50 | -
Pyridoxal-5-phosphate synthase | Glyceraldehyde 3-phosphate + L-Glutamine + D-Ribulose 5-phosphate -> L-Glutamate + 3 H2O + H+ + Phosphate + Pyridoxal 5'-phosphate | cytosol | - | k79_19_49 and k79_19_50 | -
2 oxobutanoyl coa phosphotransacetylation | 2-Methylbutanoyl-CoA + Phosphate -> 2 methylbutanoyl p + CoA | cytosol | - | k79_83_28 | -
2 methylbutanoyl p acyl kinase | 2 methylbutanoyl p + ADP -> 2 methyl butanoic acid + ATP | cytosol | - | k79_91_87 | -
Isovaleryl coa phosphotransacetylation | Isovaleryl-CoA + Phosphate -> CoA + Isovaleryl phosphate | cytosol | - | k79_83_28 | -
Isovaleryl p acyl kinase | ADP + Isovaleryl phosphate -> 3 methylbutanoic acid + ATP | cytosol | - | k79_91_87 | -
Isobutyryl phosphotransacetylase | Isobutyryl-CoA + Phosphate -> CoA + Isobutyryl phosphate | cytosol | - | k79_83_28 | -
Isobutyryl p acyl kinase | ADP + Isobutyryl phosphate -> 2 methylpropanoic acid + ATP | cytosol | - | k79_91_87 | -
2 methylpropanoic acid transport H symport | 2 methylpropanoic acid [cytosol] + H+ [cytosol] <-> 2 methylpropanoic acid [extracellular space] + H+ [extracellular space] | several | - | - | -
Shikimate kinase | ATP + Shikimate -> ADP + Shikimate 5-phosphate + H+ | cytosol | - | k79_73_35 | -
3-phosphoshikimate 1-carboxyvinyltransferase | Phosphoenolpyruvate + Shikimate 5-phosphate <-> 5-O-(1-Carboxyvinyl)-3-phosphoshikimate + Phosphate | cytosol | - | k79_113_94 | -
Chorismate synthase | 5-O-(1-Carboxyvinyl)-3-phosphoshikimate -> Chorismate + Phosphate | cytosol | - | k79_113_96 | -
Phenylpyruvate oxidation chemical | O2 + Phenylpyruvate -> Benzaldehyde + H+ + Oxalate | cytosol | - | - | -
Phosphoserine:homoserine phosphotransferase | L-Homoserine + O-Phospho-L-serine -> O-Phospho-L-homoserine + L-Serine | cytosol | - | - | -
Threonine synthase | H2O + O-Phospho-L-homoserine -> Phosphate + L-Threonine | cytosol | - | - | -

Genes: k79_91_87, k79_17_42, k79_48_37, k79_41_97, k79_76_50, k79_39_27, k79_39_28, k79_113_96, k79_113_44, k79_113_95, k79_48_2, k79_41_60, k79_19_49, k79_19_50, k79_113_94, k79_83_28, k79_73_35

Subsystem: Amino Acid Metabolism